One subsystem of Path2Models BMID000000140388, a genome-scale metabolic model of Bacillus amyloliquefaciens XH7: 27 reactions and 19 genes.
The model assigns no subsystems; reactions are grouped by the KEGG pathway of their KEGG reaction, so a group may be only a fragment of its pathway. Arrows are two-way because the pipeline did not curate directions.

1. dihydrofolate:NAD+ oxidoreductase, EC 1.5.1.3
   H(+) + NADH(2-) + folate <-> dihydrofolate(2-) + NAD(+)  (intracellular)
   Genes: BAXH7_01401 or BAXH7_01442
   KEGG R02235

2. 5,6,7,8-tetrahydrofolate:NAD+ oxidoreductase, EC 1.5.1.3
   H(+) + NADH(2-) + dihydrofolate(2-) <-> (6S)-5,6,7,8-tetrahydrofolate + NAD(+)  (intracellular)
   Genes: BAXH7_01401 or BAXH7_01442
   KEGG R00936

3. 5,6,7,8-tetrahydrofolate:NAD+ oxidoreductase, EC 1.5.1.3
   2 H(+) + 2 NADH(2-) + folate <-> (6S)-5,6,7,8-tetrahydrofolate + 2 NAD(+)  (intracellular)
   Genes: BAXH7_01401 or BAXH7_01442
   KEGG R00937

4. 5,6,7,8-tetrahydrofolate:NADP+ oxidoreductase, EC 1.5.1.3
   H(+) + dihydrofolate(2-) + NADPH <-> NADP(+) + (6S)-5,6,7,8-tetrahydrofolate  (intracellular)
   Genes: BAXH7_01401 or BAXH7_01442
   KEGG R00939

5. dihydrofolate:NADP+ oxidoreductase, EC 1.5.1.3
   H(+) + NADPH + folate <-> dihydrofolate(2-) + NADP(+)  (intracellular)
   Genes: BAXH7_01401 or BAXH7_01442
   KEGG R02236

6. 7,8-dihydropteroate:L-glutamate ligase (ADP-forming), EC 6.3.2.12, 6.3.2.17
   H(+) + dihydrofolate(2-) + ADP + phosphate <-> ATP + L-glutamate + 7,8-dihydropteroate  (intracellular)
   Genes: BAXH7_02820
   KEGG R02237

7. 2-amino-4-hydroxy-6-hydroxymethyl-7,8-dihydropteridine-diphosphate:4-aminobenzoate 2-amino-4-hydroxydihydropteridine-6-methenyltransferase, EC 2.5.1.15
   2-Amino-4-hydroxy-6-hydroxymethyl-7,8-dihydropteridine diphosphate + 4-aminobenzoate <-> diphosphate(3-) + 7,8-dihydropteroate  (intracellular)
   Genes: BAXH7_00082
   KEGG R03067

8. 2-amino-4-hydroxy-6-hydroxymethyl-7,8-dihydropteridine:4-aminobenzoate 2-amino-4-hydroxydihydropteridine-6-methenyltransferase, EC 2.5.1.15
   H2O + 7,8-dihydropteroate <-> 4-aminobenzoate + 2-amino-6-(hydroxymethyl)-7,8-dihydropteridin-4-ol  (intracellular)
   Genes: BAXH7_00082
   KEGG R03066

9. ATP:2-amino-4-hydroxy-6-hydroxymethyl-7,8-dihydropteridine 6'-pyrophosphotransferase, EC 2.7.6.3
   H(+) + 2-Amino-4-hydroxy-6-hydroxymethyl-7,8-dihydropteridine diphosphate + AMP <-> ATP + 2-amino-6-(hydroxymethyl)-7,8-dihydropteridin-4-ol  (intracellular)
   Genes: BAXH7_00084
   KEGG R03503

10. 2-amino-4-hydroxy-6-(D-erythro-1,2,3-trihydroxypropyl)-7,8-dihydropteridine glycolaldehyde-lyase, EC 4.1.2.25
   7,8-dihydroneopterin <-> glycolaldehyde + 2-amino-6-(hydroxymethyl)-7,8-dihydropteridin-4-ol  (intracellular)
   Genes: BAXH7_00083
   KEGG R03504

11. 4-amino-4-deoxychorismate pyruvate-lyase, EC 4.1.3.38
   H(+) + pyruvate + 4-aminobenzoate <-> 4-amino-4-deoxychorismate(1-)  (intracellular)
   Genes: BAXH7_00081
   KEGG R05553

12. chorismate:L-glutamine aminotransferase, EC 2.6.1.85
   chorismate(2-) + L-glutamine zwitterion <-> 4-amino-4-deoxychorismate(1-) + L-glutamate  (intracellular)
   Genes: BAXH7_00079
   KEGG R01716

13. Tetrahydrofolyl-[Glu](n):L-glutamate gamma-ligase (ADP-forming), EC 6.3.2.17
   Tetrahydrofolyl-[Glu](n) + ATP + L-glutamate <-> Tetrahydrofolyl-[Glu](n) + ADP + phosphate  (intracellular)
   Genes: BAXH7_02820
   KEGG R04241

14. Tetrahydrofolate:L-glutamate gamma-ligase (ADP-forming), EC 6.3.2.17
   ATP + (6S)-5,6,7,8-tetrahydrofolate + L-glutamate <-> a tetrahydrofolate-glutamate + ADP + phosphate  (intracellular)
   Genes: BAXH7_02820
   KEGG R00942

15. GTP 8,9-lyase (cyclic pyranopterin monophosphate-forming), EC 4.1.99.18
   H2O + GTP <-> diphosphate(3-) + cyclic pyranopterin monophosphate hydrate  (intracellular)
   Genes: BAXH7_00582 or BAXH7_03805
   KEGG R09394

16. R09395
   cyclic pyranopterin monophosphate hydrate + 2 a sulfur acceptor <-> Molybdopterin  (intracellular)
   Genes: BAXH7_02038 or BAXH7_02039
   KEGG R09395

17. 5,6,7,8-tetrahydrofolate:NADP+ oxidoreductase, EC 1.5.1.3
   2 H(+) + 2 NADPH + folate <-> 2 NADP(+) + (6S)-5,6,7,8-tetrahydrofolate  (intracellular)
   Genes: BAXH7_01401 or BAXH7_01442
   KEGG R00940

18. 7-aminomethyl-7-carbaguanine:NADP+ oxidoreductase, EC 1.7.1.13
   3 H(+) + 7-cyano-7-deazaguanine + 2 NADPH <-> 7-ammoniomethyl-7-deazaguanine + 2 NADP(+)  (intracellular)
   Genes: BAXH7_02095
   KEGG R07605

19. GTP 8,9-hydrolase, EC 3.5.4.16
   H(+) + H2O + GTP <-> Formamidopyrimidine nucleoside triphosphate  (intracellular)
   Genes: BAXH7_01165
   KEGG R00428

20. formamidopyrimidine nucleoside triphosphate amidohydrolase, EC 3.5.4.16
   H2O + Formamidopyrimidine nucleoside triphosphate <-> 2 H(+) + formate + triaminopyrimidine triphosphate  (intracellular)
   Genes: BAXH7_01165
   KEGG R05046

21. 2,5-Diaminopyrimidine nucleoside triphosphate mutase, EC 3.5.4.16
   H(+) + triaminopyrimidine triphosphate <-> 2,5-Diamino-6-(5'-triphosphoryl-3',4'-trihydroxy-2'-oxopentyl)- amino-4-oxopyrimidine  (intracellular)
   Genes: BAXH7_01165
   KEGG R05048

22. 2-Amino-4-hydroxy-6-(erythro-1,2,3-trihydroxypropyl) dihydropteridine triphosphate hydrolase, EC 3.5.4.16
   H(+) + H2O + 7,8-dihydroneopterin 3'-triphosphate(4-) <-> 2,5-Diamino-6-(5'-triphosphoryl-3',4'-trihydroxy-2'-oxopentyl)- amino-4-oxopyrimidine  (intracellular)
   Genes: BAXH7_01165
   KEGG R04639

23. 7-carboxy-7-carbaguanine:ammonia ligase (ADP-forming), EC 6.3.4.20
   H(+) + H2O + 7-cyano-7-deazaguanine + ADP + phosphate <-> NH4(+) + ATP + 7-carboxy-7-deazaguanine  (intracellular)
   Genes: BAXH7_02098
   KEGG R09978

24. 6-carboxy-5,6,7,8-tetrahydropterin ammonia-lyase, EC 4.3.99.3
   H(+) + 6-carboxy-5,6,7,8-tetrahydropterin <-> NH4(+) + 7-carboxy-7-deazaguanine  (intracellular)
   Genes: BAXH7_02096
   KEGG R10002

25. 2-Amino-4-hydroxy-6-(erythro-1,2,3-trihydroxypropyl) dihydropteridine triphosphate phosphohydrolase (alkaline optimum), EC 3.1.3.1
   3 H2O + 7,8-dihydroneopterin 3'-triphosphate(4-) <-> 2 H(+) + 3 phosphate + 7,8-dihydroneopterin  (intracellular)
   Genes: BAXH7_00253 or BAXH7_00917
   KEGG R04620

26. 2-amino-4-hydroxy-6-(erythro-1,2,3-trihydroxypropyl) dihydropteridine triphosphate lyase, EC 4.2.3.12
   H(+) + triphosphate(4-) + 6-pyruvoyl-5,6,7,8-tetrahydropterin <-> H(+) + 7,8-dihydroneopterin 3'-triphosphate(4-)  (intracellular)
   Genes: BAXH7_02097
   KEGG R04286

27. 7,8-dihydroneopterin 3'-triphosphate acetaldehyde-lyase (6-carboxy-5,6,7,8-tetrahydropterin and triphosphate-forming), EC 4.1.2.50
   H(+) + H2O + 7,8-dihydroneopterin 3'-triphosphate(4-) <-> 2 H(+) + 6-carboxy-5,6,7,8-tetrahydropterin + triphosphate(4-) + acetaldehyde  (intracellular)
   Genes: BAXH7_02097
   KEGG R09959

Genes: BAXH7_01401, BAXH7_01442, BAXH7_00079, BAXH7_00081, BAXH7_02820, BAXH7_00082, BAXH7_00084, BAXH7_00083, BAXH7_01165, BAXH7_00253, BAXH7_00917, BAXH7_02097, BAXH7_00582, BAXH7_03805, BAXH7_02038, BAXH7_02039, BAXH7_02096, BAXH7_02098, BAXH7_02095

Subsystem: Folate biosynthesis